Sulfur cycle - Brevibacillus gelatini
KEGG pathway bgel01320
Organism: Brevibacillus gelatini (Prokaryotes > Bacteria > Bacilli > Brevibacillus)
The steps and any description are KEGG's general ones. This genome's genes are matched to them by orthology.
Only part of this genome's gene assignments is listed here.
Class: Pathway map

[Reactions]
- Sulfate => Adenylyl sulfate. ATP + Sulfate <=> Diphosphate + Adenylyl sulfate (R00529, EC 2.7.7.4). Catalysed by sulfate adenylyltransferase: sat (AAFJ72_06510), sat (AAFJ72_15955).
- Adenylyl sulfate => 3'-Phosphoadenylyl sulfate. ATP + Adenylyl sulfate <=> ADP + 3'-Phosphoadenylyl sulfate (R00509, EC 2.7.1.25). Catalysed by adenylylsulfate kinase: cysC (AAFJ72_15950).
- Hydrogen sulfide => L-Cysteine. O-Acetyl-L-serine + Hydrogen sulfide <=> L-Cysteine + Acetate (R00897, EC 2.5.1.47). Catalysed by cysteine synthase: cysK (AAFJ72_00990), cysK (AAFJ72_06900).

[Modules complete in this genome]
- Cysteine biosynthesis, serine => cysteine (M00021)
